Biosynthesis of cofactors - Nostoc punctiforme (part 1 of 2)
KEGG pathway npu01240
Organism: Nostoc punctiforme (Prokaryotes > Bacteria > Cyanobacteriota > Nostoc)
The steps and any description are KEGG's general ones. This genome's genes are matched to them by orthology.
Class: Pathway map

[Heme biosynthesis, plants and bacteria, glutamate => heme (module M00121, complete in this genome)]
1) L-Glutamate => L-Glutamyl-tRNA(Glu). tRNA(Glu) + L-Glutamate + ATP <=> L-Glutamyl-tRNA(Glu) + Diphosphate + AMP (R05578, EC 6.1.1.17). Catalysed by glutamyl-tRNA synthetase: Npun_R1357.
2) L-Glutamyl-tRNA(Glu) => (S)-4-Amino-5-oxopentanoate. L-Glutamyl-tRNA(Glu) + NADPH + H+ <=> (S)-4-Amino-5-oxopentanoate + tRNA(Glu) + NADP+ (R04109, EC 1.2.1.70). Catalysed by glutamyl-tRNA reductase: Npun_F3918.
3) (S)-4-Amino-5-oxopentanoate => 5-Aminolevulinate. 5-Aminolevulinate <=> (S)-4-Amino-5-oxopentanoate (R02272, EC 5.4.3.8). Catalysed by glutamate-1-semialdehyde 2,1-aminomutase: Npun_R4096.
4) 5-Aminolevulinate => Porphobilinogen. 2 5-Aminolevulinate <=> Porphobilinogen + 2 H2O (R00036, EC 4.2.1.24). Catalysed by porphobilinogen synthase: Npun_F3848.
5) Porphobilinogen => Hydroxymethylbilane. 4 Porphobilinogen + H2O <=> Hydroxymethylbilane + 4 Ammonia (R00084, EC 2.5.1.61). Catalysed by hydroxymethylbilane synthase: Npun_F3798.
6) Hydroxymethylbilane => Uroporphyrinogen III. Hydroxymethylbilane <=> Uroporphyrinogen III + H2O (R03165, EC 4.2.1.75). Catalysed by uroporphyrinogen-III synthase: Npun_R1629; uroporphyrinogen III methyltransferase / synthase: Npun_R1866.
7) Uroporphyrinogen III => Coproporphyrinogen III. Uroporphyrinogen III <=> Coproporphyrinogen III + 4 CO2 (R03197, EC 4.1.1.37). Catalysed by uroporphyrinogen decarboxylase: Npun_R2542.
8) Coproporphyrinogen III => Protoporphyrinogen IX. Coproporphyrinogen III + Oxygen <=> Protoporphyrinogen IX + 2 CO2 + 2 H2O (R03220, EC 1.3.3.3). Catalysed by coproporphyrinogen III oxidase: Npun_F5168. Alternatively: Coproporphyrinogen III + 2 S-Adenosyl-L-methionine <=> Protoporphyrinogen IX + 2 CO2 + 2 L-Methionine + 2 5'-Deoxyadenosine (R06895, EC 1.3.98.3). Catalysed by oxygen-independent coproporphyrinogen III oxidase: Npun_R4584.
9) Protoporphyrinogen IX => Protoporphyrin. Protoporphyrinogen IX + 3 Acceptor <=> Protoporphyrin + 3 Reduced acceptor (R12605, EC 1.3.99.-). Catalysed by protoporphyrinogen IX oxidase: Npun_F5245.
10) Protoporphyrin => Heme. Protoporphyrin + Fe2+ <=> Heme + 2 H+ (R00310, EC 4.98.1.1). Catalysed by protoporphyrin/coproporphyrin ferrochelatase: Npun_F1738, Npun_F2510.

[Phylloquinone biosynthesis, chorismate (+ phytyl-PP) => phylloquinol (module M00932, complete in this genome)]
1) Chorismate <=> Isochorismate (R01717, EC 5.4.4.2). Catalysed by menaquinone-specific isochorismate synthase: Npun_F6461.
2) Isochorismate => 2-Succinyl-5-enolpyruvyl-6-hydroxy-3-cyclohexene-1-carboxylate. Isochorismate + 2-Oxoglutarate <=> 2-Succinyl-5-enolpyruvyl-6-hydroxy-3-cyclohexene-1-carboxylate + CO2 (R08165, EC 2.2.1.9). Catalysed by 2-succinyl-5-enolpyruvyl-6-hydroxy-3-cyclohexene-1-carboxylate synthase: Npun_R3970.
3) 2-Succinyl-5-enolpyruvyl-6-hydroxy-3-cyclohexene-1-carboxylate => (1R,6R)-6-Hydroxy-2-succinylcyclohexa-2,4-diene-1-carboxylate. 2-Succinyl-5-enolpyruvyl-6-hydroxy-3-cyclohexene-1-carboxylate <=> (1R,6R)-6-Hydroxy-2-succinylcyclohexa-2,4-diene-1-carboxylate + Pyruvate (R08166, EC 4.2.99.20). Catalysed by 2-succinyl-6-hydroxy-2,4-cyclohexadiene-1-carboxylate synthase: Npun_R0088.
4) (1R,6R)-6-Hydroxy-2-succinylcyclohexa-2,4-diene-1-carboxylate => 2-Succinylbenzoate. 2-Succinylbenzoate + H2O <=> (1R,6R)-6-Hydroxy-2-succinylcyclohexa-2,4-diene-1-carboxylate (R04031, EC 4.2.1.113). Catalysed by o-succinylbenzoate synthase: Npun_R6459.
5) 2-Succinylbenzoate => 2-Succinylbenzoyl-CoA. ATP + 2-Succinylbenzoate + CoA <=> AMP + Diphosphate + 2-Succinylbenzoyl-CoA (R04030, EC 6.2.1.26). Catalysed by o-succinylbenzoate---CoA ligase: Npun_R6458.
6) 2-Succinylbenzoyl-CoA => 1,4-Dihydroxy-2-naphthoyl-CoA. 2-Succinylbenzoyl-CoA <=> 1,4-Dihydroxy-2-naphthoyl-CoA + H2O (R07263, EC 4.1.3.36). Catalysed by naphthoate synthase: Npun_R3968.
7) 1,4-Dihydroxy-2-naphthoyl-CoA => 1,4-Dihydroxy-2-naphthoate. 1,4-Dihydroxy-2-naphthoyl-CoA + H2O <=> 1,4-Dihydroxy-2-naphthoate + CoA (R07262, EC 3.1.2.28). Catalysed by 1,4-dihydroxy-2-naphthoyl-CoA hydrolase: Npun_F6457.
8) 1,4-Dihydroxy-2-naphthoate => 2-Carboxy-1,4-naphthoquinone. Reaction R12254. No gene is listed for this step.
9) 2-Carboxy-1,4-naphthoquinone + Phytyl diphosphate => 2-Phytyl-1,4-naphthoquinone. Phytyl diphosphate + 2-Carboxy-1,4-naphthoquinone <=> 2-Phytyl-1,4-naphthoquinone + Diphosphate + CO2 (R12255, EC 2.5.1.130). Catalysed by 2-carboxy-1,4-naphthoquinone phytyltransferase: Npun_R6460.
10) 2-Phytyl-1,4-naphthoquinone => Demethylphylloquinol. 2-Phytyl-1,4-naphthoquinone + NADPH + H+ <=> Demethylphylloquinol + NADP+ (R11061, EC 1.6.5.12). Catalysed by demethylphylloquinone reductase: Npun_R1623.
11) Demethylphylloquinol => Phylloquinol. Demethylphylloquinol + S-Adenosyl-L-methionine <=> Phylloquinol + S-Adenosyl-L-homocysteine (R04994, EC 2.1.1.329). Catalysed by demethylphylloquinol methyltransferase: Npun_R4434.

[Pyrimidine ribonucleotide biosynthesis, UMP => UDP/UTP,CDP/CTP (module M00052, complete in this genome)]
1) UMP <=> UDP. ATP + UMP <=> ADP + UDP (R00158, EC 2.7.4.22). Catalysed by uridylate kinase: Npun_F6136.
2) UDP <=> UTP. ATP + UDP <=> ADP + UTP (R00156, EC 2.7.4.6). Catalysed by nucleoside-diphosphate kinase: Npun_R6278.
3) UTP => CTP. ATP + UTP + Ammonia <=> ADP + Orthophosphate + CTP (R00571, EC 6.3.4.2). Catalysed by CTP synthase: Npun_F6033. Alternatively: ATP + UTP + L-Glutamine + H2O <=> ADP + Orthophosphate + CTP + L-Glutamate (R00573, EC 6.3.4.2). Catalysed by CTP synthase: Npun_F6033.
4) CTP <=> CDP. ATP + CDP <=> ADP + CTP (R00570, EC 2.7.4.6). Catalysed by nucleoside-diphosphate kinase: Npun_R6278.

[NAD biosynthesis, aspartate => quinolinate => NAD (module M00115, complete in this genome)]
1) L-Aspartate => Iminoaspartate. L-Aspartate + Oxygen <=> Iminoaspartate + Hydrogen peroxide (R00481, EC 1.4.3.16). Catalysed by L-aspartate oxidase: Npun_F4510.
2) Iminoaspartate => Quinolinate. Quinolinate + 2 H2O + Orthophosphate <=> Iminoaspartate + Glycerone phosphate (R04292, EC 2.5.1.72). Catalysed by quinolinate synthase: Npun_R6452.
3) Quinolinate => Nicotinate D-ribonucleotide. Nicotinate D-ribonucleotide + Diphosphate + CO2 <=> Quinolinate + 5-Phospho-alpha-D-ribose 1-diphosphate (R03348, EC 2.4.2.19). Catalysed by nicotinate-nucleotide pyrophosphorylase (carboxylating): Npun_F5252.
4) Nicotinate D-ribonucleotide => Deamino-NAD+. ATP + Nicotinate D-ribonucleotide <=> Diphosphate + Deamino-NAD+ (R03005, EC 2.7.7.18). Catalysed by nicotinate-nucleotide adenylyltransferase: Npun_F5710, Npun_R0445.
5) Deamino-NAD+ => NAD+. ATP + Deamino-NAD+ + L-Glutamine + H2O <=> AMP + Diphosphate + NAD+ + L-Glutamate (R00257, EC 6.3.5.1). Catalysed by NAD+ synthase (glutamine-hydrolysing): Npun_F5712.

[Coenzyme A biosynthesis, pantothenate => CoA (module M00120, complete in this genome)]
1) Pantothenate => D-4'-Phosphopantothenate. ATP + Pantothenate <=> ADP + D-4'-Phosphopantothenate (R03018, EC 2.7.1.33). Catalysed by type III pantothenate kinase: Npun_R5836.
2) D-4'-Phosphopantothenate => (R)-4'-Phosphopantothenoyl-L-cysteine. CTP + D-4'-Phosphopantothenate + L-Cysteine <=> CMP + Diphosphate + (R)-4'-Phosphopantothenoyl-L-cysteine (R04231, EC 6.3.2.5). Catalysed by phosphopantothenoylcysteine decarboxylase / phosphopantothenate---cysteine ligase: Npun_F6058.
3) (R)-4'-Phosphopantothenoyl-L-cysteine => Pantetheine 4'-phosphate. (R)-4'-Phosphopantothenoyl-L-cysteine <=> Pantetheine 4'-phosphate + CO2 (R03269, EC 4.1.1.36). Catalysed by phosphopantothenoylcysteine decarboxylase / phosphopantothenate---cysteine ligase: Npun_F6058.
4) Pantetheine 4'-phosphate => Dephospho-CoA. ATP + Pantetheine 4'-phosphate <=> Diphosphate + Dephospho-CoA (R03035, EC 2.7.7.3). Catalysed by pantetheine-phosphate adenylyltransferase: Npun_R3950.
5) Dephospho-CoA => CoA. ATP + Dephospho-CoA <=> ADP + CoA (R00130, EC 2.7.1.24). Catalysed by dephospho-CoA kinase: Npun_R1865.

[Molybdenum cofactor biosynthesis, GTP => molybdenum cofactor (module M00880, complete in this genome)]
1) GTP => (8S)-3',8-Cyclo-7,8-dihydroguanosine 5'-triphosphate. GTP + S-Adenosyl-L-methionine + Reduced acceptor <=> (8S)-3',8-Cyclo-7,8-dihydroguanosine 5'-triphosphate + 5'-Deoxyadenosine + L-Methionine + Acceptor (R09394, EC 4.1.99.22). Catalysed by GTP 3',8-cyclase: Npun_F1719.
2) (8S)-3',8-Cyclo-7,8-dihydroguanosine 5'-triphosphate => Precursor Z. (8S)-3',8-Cyclo-7,8-dihydroguanosine 5'-triphosphate + H2O <=> Precursor Z + Diphosphate (R11372, EC 4.6.1.17). Catalysed by cyclic pyranopterin monophosphate synthase: Npun_R0656.
3) Precursor Z => Molybdopterin. Precursor Z + 2 Thiocarboxy-[sulfur-carrier protein] <=> Molybdopterin + 2 Sulfur-carrier protein (R09395, EC 2.8.1.12). Catalysed by molybdopterin synthase catalytic subunit: Npun_R4079.
4) Molybdopterin => Adenylated molybdopterin. ATP + Molybdopterin <=> Diphosphate + Adenylated molybdopterin (R09726, EC 2.7.7.75). Catalysed by molybdopterin adenylyltransferase: Npun_R3942.
5) Adenylated molybdopterin => Molybdoenzyme molybdenum cofactor. Adenylated molybdopterin + Molybdate <=> Molybdoenzyme molybdenum cofactor + AMP + H2O (R09735, EC 2.10.1.1). Catalysed by molybdopterin molybdotransferase: Npun_F4944.

[Biotin biosynthesis, BioU pathway, pimeloyl-ACP/CoA => biotin (module M00950, complete in this genome)]
1) Pimeloyl-[acyl-carrier protein] => 8-Amino-7-oxononanoate. Pimeloyl-[acyl-carrier protein] + L-Alanine <=> 8-Amino-7-oxononanoate + Acyl-carrier protein + CO2 (R10124, EC 2.3.1.47). Catalysed by 8-amino-7-oxononanoate synthase: Npun_R3567.
2) New starting compound: Pimeloyl-CoA => 8-Amino-7-oxononanoate. Pimeloyl-CoA + L-Alanine <=> 8-Amino-7-oxononanoate + CoA + CO2 (R03210, EC 2.3.1.47). Catalysed by 8-amino-7-oxononanoate synthase: Npun_R3567.
3) 8-Amino-7-oxononanoate => 8-Amino-7-(carboxyamino)nonanoate. 8-Amino-7-oxononanoate + Protein lysine + CO2 <=> 8-Amino-7-(carboxyamino)nonanoate + [Protein]-(S)-2-amino-6-oxohexanoate (R12935, EC 2.6.1.121). Catalysed by 8-amino-7-oxononanoate carboxylating dehydrogenase: Npun_F0114.
4) 8-Amino-7-(carboxyamino)nonanoate => Dethiobiotin. 8-Amino-7-(carboxyamino)nonanoate + ATP <=> Dethiobiotin + ADP + Orthophosphate (R12934, EC 6.3.3.3). Catalysed by dethiobiotin synthetase: Npun_R2372.
5) Dethiobiotin => Biotin. Dethiobiotin + Sulfur donor + 2 S-Adenosyl-L-methionine + 2 e- + 2 H+ <=> Biotin + 2 L-Methionine + 2 5'-Deoxyadenosine (R01078, EC 2.8.1.6). Catalysed by biotin synthase: Npun_F6343, Npun_R5730.

[Adenine ribonucleotide biosynthesis, IMP => ADP,ATP (module M00049, complete in this genome)]
1) IMP => N6-(1,2-Dicarboxyethyl)-AMP. GTP + IMP + L-Aspartate <=> GDP + Orthophosphate + N6-(1,2-Dicarboxyethyl)-AMP (R01135, EC 6.3.4.4). Catalysed by adenylosuccinate synthase: Npun_F0612.
2) N6-(1,2-Dicarboxyethyl)-AMP => AMP. N6-(1,2-Dicarboxyethyl)-AMP <=> Fumarate + AMP (R01083, EC 4.3.2.2). Catalysed by adenylosuccinate lyase: Npun_R2512.
3) AMP => ADP. ATP + AMP <=> 2 ADP (R00127, EC 2.7.4.3). Catalysed by adenylate kinase: Npun_R2522, Npun_R4371.
4) ADP => ATP. ATP + NDP <=> ADP + Nucleoside triphosphate (R00331, EC 2.7.4.6). Catalysed by nucleoside-diphosphate kinase: Npun_R6278.

[Lipoic acid biosynthesis, plants and bacteria, octanoyl-ACP => dihydrolipoyl-E2/H (module M00881, complete in this genome)]
1) Octanoyl-[acp] => [Lipoyl-carrier protein E2]-N6-octanoyl-L-lysine. Octanoyl-[acp] + Lipoyl-carrier protein E2 <=> [Lipoyl-carrier protein E2]-N6-octanoyl-L-lysine + Acyl-carrier protein (R12427, EC 2.3.1.181). Catalysed by lipoyl(octanoyl) transferase: Npun_F2874.
2) [Lipoyl-carrier protein E2]-N6-octanoyl-L-lysine => Enzyme N6-(dihydrolipoyl)lysine. [Lipoyl-carrier protein E2]-N6-octanoyl-L-lysine + [Fe-S] cluster scaffold protein carrying a [4Fe-4S]2+ cluster + 2 S-Adenosyl-L-methionine + 2 Reduced [2Fe-2S] ferredoxin + 8 H+ <=> Enzyme N6-(dihydrolipoyl)lysine + [Fe-S] cluster scaffold protein + 2 Hydrogen sulfide + 4 Fe2+ + 2 L-Methionine + 2 5'-Deoxyadenosine + 2 Oxidized [2Fe-2S] ferredoxin (R12423, EC 2.8.1.8). Catalysed by lipoyl synthase: Npun_F0994, Npun_R3828.
3) From the substrate of step 1: Octanoyl-[acp] => [Glycine cleavage system H]-N6-octanoyl-L-lysine. Octanoyl-[acp] + Glycine cleavage system H <=> [Glycine cleavage system H]-N6-octanoyl-L-lysine + Acyl-carrier protein (R12428, EC 2.3.1.181). Catalysed by lipoyl(octanoyl) transferase: Npun_F2874.
4) [Glycine cleavage system H]-N6-octanoyl-L-lysine => Dihydrolipoylprotein. [Glycine cleavage system H]-N6-octanoyl-L-lysine + [Fe-S] cluster scaffold protein carrying a [4Fe-4S]2+ cluster + 2 S-Adenosyl-L-methionine + 2 Reduced [2Fe-2S] ferredoxin + 8 H+ <=> Dihydrolipoylprotein + [Fe-S] cluster scaffold protein + 2 Hydrogen sulfide + 4 Fe2+ + 2 L-Methionine + 2 5'-Deoxyadenosine + 2 Oxidized [2Fe-2S] ferredoxin (R12424, EC 2.8.1.8). Catalysed by lipoyl synthase: Npun_F0994, Npun_R3828.

[Cobalamin biosynthesis, anaerobic, uroporphyrinogen III => sirohydrochlorin => cobyrinate a,c-diamide (module M00924, partly present)]
1) Uroporphyrinogen III => Precorrin 2. 2 S-Adenosyl-L-methionine + Uroporphyrinogen III <=> 2 S-Adenosyl-L-homocysteine + Precorrin 2 (R03194, EC 2.1.1.107). Catalysed by uroporphyrin-III C-methyltransferase: Npun_R1873; uroporphyrinogen III methyltransferase / synthase: Npun_R1866.
2) Precorrin 2 => Sirohydrochlorin. Reaction R03947. No gene is listed for this step.
3) Sirohydrochlorin => Cobalt-sirohydrochlorin. Sirohydrochlorin + Cobalt ion <=> Cobalt-sirohydrochlorin + 2 H+ (R05807, EC 4.99.1.3). Catalysed by sirohydrochlorin cobaltochelatase: Npun_R1874.
4) Cobalt-sirohydrochlorin => Cobalt-factor III. Cobalt-sirohydrochlorin + S-Adenosyl-L-methionine <=> Cobalt-factor III + S-Adenosyl-L-homocysteine (R05808, EC 2.1.1.151). Catalysed by precorrin-2/cobalt-factor-2 C20-methyltransferase: Npun_F6483.
5) Cobalt-factor III => Cobalt-precorrin 4. S-Adenosyl-L-methionine + Cobalt-factor III + Reduced acceptor <=> S-Adenosyl-L-homocysteine + Cobalt-precorrin 4 + Acceptor (R11580, EC 2.1.1.272). Catalysed by cobalt-precorrin 5A hydrolase / cobalt-factor III methyltransferase / precorrin-3B C17-methyltransferase: Npun_R4781.
6) Cobalt-precorrin 4 => Cobalt-precorrin 5A. Cobalt-precorrin 4 + S-Adenosyl-L-methionine <=> Cobalt-precorrin 5A + S-Adenosyl-L-homocysteine (R05810, EC 2.1.1.271). Catalysed by precorrin-4/cobalt-precorrin-4 C11-methyltransferase: Npun_F3952.
7) Cobalt-precorrin 5A => Cobalt-precorrin 5B. Cobalt-precorrin 5A + H2O <=> Cobalt-precorrin 5B + Acetaldehyde (R07772, EC 3.7.1.12). Catalysed by cobalt-precorrin 5A hydrolase / cobalt-factor III methyltransferase / precorrin-3B C17-methyltransferase: Npun_R4781.
8) Cobalt-precorrin 5B => Cobalt-precorrin 6. Cobalt-precorrin 5B + S-Adenosyl-L-methionine <=> Cobalt-precorrin 6 + S-Adenosyl-L-homocysteine (R07773, EC 2.1.1.195). Catalysed by cobalt-precorrin-5B (C1)-methyltransferase: Npun_R0711.
9) Cobalt-precorrin 6 => Cobalt-dihydro-precorrin 6. Cobalt-precorrin 6 + NADH + H+ <=> Cobalt-dihydro-precorrin 6 + NAD+ (R05812, EC 1.3.1.106). Catalysed by precorrin-6A/cobalt-precorrin-6A reductase: Npun_R4791.
10) Cobalt-dihydro-precorrin 6 => Cobalt-precorrin 7. Cobalt-dihydro-precorrin 6 + S-Adenosyl-L-methionine <=> Cobalt-precorrin 7 + S-Adenosyl-L-homocysteine + CO2 (R07774, EC 2.1.1.196). Catalysed by precorrin-6B C5,15-methyltransferase / cobalt-precorrin-6B C5,C15-methyltransferase: Npun_R3284; cobalt-precorrin-6B (C15)-methyltransferase: Npun_R5819.
11) Cobalt-precorrin 7 => Cobalt-precorrin 8. Cobalt-precorrin 7 + S-Adenosyl-L-methionine <=> Cobalt-precorrin 8 + S-Adenosyl-L-homocysteine (R07775, EC 2.1.1.289). Catalysed by precorrin-6B C5,15-methyltransferase / cobalt-precorrin-6B C5,C15-methyltransferase: Npun_R3284.
12) Cobalt-precorrin 8 <=> Cobyrinate (R05814, EC 5.4.99.60). Catalysed by precorrin-8X/cobalt-precorrin-8 methylmutase: Npun_F4020, Npun_F6482, Npun_R4919.
13) Cobyrinate => Cob(II)yrinate a,c diamide. Cobyrinate + 2 L-Glutamine + 2 ATP + 2 H2O <=> Cob(II)yrinate a,c diamide + 2 L-Glutamate + 2 ADP + 2 Orthophosphate (R05815, EC 6.3.5.11). Catalysed by cobyrinic acid a,c-diamide synthase: Npun_R4057.

[Cobalamin biosynthesis, aerobic, uroporphyrinogen III => precorrin 2 => cobyrinate a,c-diamide (module M00925, partly present)]
1) Uroporphyrinogen III => Precorrin 2. Reaction R03194 (Npun_R1873, Npun_R1866), as in step 1 of module M00924.
2) Precorrin 2 => Precorrin 3A. S-Adenosyl-L-methionine + Precorrin 2 <=> S-Adenosyl-L-homocysteine + Precorrin 3A + H+ (R03948, EC 2.1.1.130). Catalysed by precorrin-2/cobalt-factor-2 C20-methyltransferase: Npun_F6483.
3) Precorrin 3A => Precorrin 3B. Reaction R05217. No gene is listed for this step.
4) Precorrin 3B => Precorrin 4. S-Adenosyl-L-methionine + Precorrin 3B <=> S-Adenosyl-L-homocysteine + Precorrin 4 (R05180, EC 2.1.1.131). Catalysed by cobalt-precorrin 5A hydrolase / cobalt-factor III methyltransferase / precorrin-3B C17-methyltransferase: Npun_R4781.
5) Precorrin 4 => Precorrin 5. S-Adenosyl-L-methionine + Precorrin 4 <=> S-Adenosyl-L-homocysteine + Precorrin 5 (R05181, EC 2.1.1.133). Catalysed by precorrin-4/cobalt-precorrin-4 C11-methyltransferase: Npun_F3952.
6) Precorrin 5 => Precorrin 6X. Reaction R05219. No gene is listed for this step.
7) Precorrin 6X => Precorrin 6Y. Precorrin 6Y + NADP+ <=> Precorrin 6X + NADPH + H+ (R05150, EC 1.3.1.54). Catalysed by precorrin-6A/cobalt-precorrin-6A reductase: Npun_R4791.
8) Precorrin 6Y => Precorrin 8X. 2 S-Adenosyl-L-methionine + Precorrin 6Y <=> 2 S-Adenosyl-L-homocysteine + Precorrin 8X + CO2 (R05149, EC 2.1.1.132). Catalysed by precorrin-6B C5,15-methyltransferase / cobalt-precorrin-6B C5,C15-methyltransferase: Npun_R3284.
9) Precorrin 8X <=> Hydrogenobyrinate (R05177, EC 5.4.99.61). Catalysed by precorrin-8X/cobalt-precorrin-8 methylmutase: Npun_F4020, Npun_F6482, Npun_R4919.
10) Hydrogenobyrinate => Hydrogenobyrinate a,c diamide. Hydrogenobyrinate + 2 L-Glutamine + 2 ATP + 2 H2O <=> Hydrogenobyrinate a,c diamide + 2 Orthophosphate + 2 L-Glutamate + 2 ADP (R05224, EC 6.3.5.9). Catalysed by cobyrinic acid a,c-diamide synthase: Npun_R4057.
11) Hydrogenobyrinate a,c diamide => Cob(II)yrinate a,c diamide. Hydrogenobyrinate a,c diamide + Cobalt ion + ATP + H2O <=> Cob(II)yrinate a,c diamide + Orthophosphate + ADP + H+ (R05227, EC 6.6.1.2). Catalysed by cobaltochelatase CobN: Npun_R0999.

[Riboflavin biosynthesis, plants and bacteria, GTP => riboflavin/FMN/FAD (module M00125, partly present)]
1) GTP => 2,5-Diamino-6-(5-phospho-D-ribosylamino)pyrimidin-4(3H)-one. GTP + 4 H2O <=> Formate + 2,5-Diamino-6-(5-phospho-D-ribosylamino)pyrimidin-4(3H)-one + 2 Orthophosphate (R00425, EC 3.5.4.25). Catalysed by 3,4-dihydroxy 2-butanone 4-phosphate synthase / GTP cyclohydrolase II: Npun_R3506.
2) 2,5-Diamino-6-(5-phospho-D-ribosylamino)pyrimidin-4(3H)-one => 5-Amino-6-(5'-phosphoribosylamino)uracil. 2,5-Diamino-6-(5-phospho-D-ribosylamino)pyrimidin-4(3H)-one + H2O <=> 5-Amino-6-(5'-phosphoribosylamino)uracil + Ammonia (R03459, EC 3.5.4.26). Catalysed by diaminohydroxyphosphoribosylaminopyrimidine deaminase / 5-amino-6-(5-phosphoribosylamino)uracil reductase: Npun_F0008.
3) 5-Amino-6-(5'-phosphoribosylamino)uracil => 5-Amino-6-(5'-phospho-D-ribitylamino)uracil. 5-Amino-6-(5'-phospho-D-ribitylamino)uracil + NADP+ <=> 5-Amino-6-(5'-phosphoribosylamino)uracil + NADPH + H+ (R03458, EC 1.1.1.193). Catalysed by diaminohydroxyphosphoribosylaminopyrimidine deaminase / 5-amino-6-(5-phosphoribosylamino)uracil reductase: Npun_F0008.
4) 5-Amino-6-(5'-phospho-D-ribitylamino)uracil => 5-Amino-6-(1-D-ribitylamino)uracil. Reaction R07280. No gene is listed for this step.
5) New starting compound: D-Ribulose 5-phosphate => L-3,4-Dihydroxybutan-2-one 4-phosphate. D-Ribulose 5-phosphate <=> L-3,4-Dihydroxybutan-2-one 4-phosphate + Formate (R07281, EC 4.1.99.12). Catalysed by 3,4-dihydroxy 2-butanone 4-phosphate synthase / GTP cyclohydrolase II: Npun_R3506.
6) 5-Amino-6-(1-D-ribitylamino)uracil + L-3,4-Dihydroxybutan-2-one 4-phosphate => 6,7-Dimethyl-8-(D-ribityl)lumazine. 5-Amino-6-(1-D-ribitylamino)uracil + L-3,4-Dihydroxybutan-2-one 4-phosphate <=> 6,7-Dimethyl-8-(D-ribityl)lumazine + 2 H2O + Orthophosphate (R04457, EC 2.5.1.78). Catalysed by 6,7-dimethyl-8-ribityllumazine synthase: Npun_R0283.
7) 6,7-Dimethyl-8-(D-ribityl)lumazine => Riboflavin. 2 6,7-Dimethyl-8-(D-ribityl)lumazine <=> Riboflavin + 5-Amino-6-(1-D-ribitylamino)uracil (R00066, EC 2.5.1.9). Catalysed by riboflavin synthase: Npun_R0059.
8) Riboflavin => FMN. ATP + Riboflavin <=> ADP + FMN (R00549, EC 2.7.1.26). Catalysed by riboflavin kinase / FMN adenylyltransferase: Npun_F0943.
9) FMN => FAD. ATP + FMN <=> Diphosphate + FAD (R00161, EC 2.7.7.2). Catalysed by riboflavin kinase / FMN adenylyltransferase: Npun_F0943.

[Cobalamin biosynthesis, cobyrinate a,c-diamide => cobalamin (module M00122, partly present)]
1) Cob(II)yrinate a,c diamide => Adenosyl cobyrinate a,c diamide. 2 ATP + 2 Cob(II)yrinate a,c diamide + [Reduced NADPH---hemoprotein reductase] <=> 2 Triphosphate + 2 Adenosyl cobyrinate a,c diamide + [Oxidized NADPH---hemoprotein reductase] (R12184, EC 2.5.1.17). Catalysed by cob(I)alamin adenosyltransferase: Npun_F2523; cob(I)alamin adenosyltransferase: Npun_F1228, Npun_F4089.
2) Adenosyl cobyrinate a,c diamide => Adenosyl cobyrinate hexaamide. Adenosyl cobyrinate a,c diamide + 4 L-Glutamine + 4 ATP + 4 H2O <=> Adenosyl cobyrinate hexaamide + 4 L-Glutamate + 4 Orthophosphate + 4 ADP (R05225, EC 6.3.5.10). Catalysed by adenosylcobyric acid synthase: Npun_F0495.
3) Adenosyl cobyrinate hexaamide => Adenosyl cobinamide. ATP + Adenosyl cobyrinate hexaamide + (R)-1-Aminopropan-2-ol <=> ADP + Orthophosphate + Adenosyl cobinamide (R07302, EC 6.3.1.10). Catalysed by adenosylcobinamide-phosphate synthase: Npun_F2898.
4) Adenosyl cobinamide => Adenosyl cobinamide phosphate. Adenosyl cobinamide + ATP <=> Adenosyl cobinamide phosphate + ADP (R05221, EC 2.7.1.156). Catalysed by adenosylcobinamide kinase / adenosylcobinamide-phosphate guanylyltransferase: Npun_F5616. Alternatively: Adenosyl cobinamide + GTP <=> Adenosyl cobinamide phosphate + GDP (R06558, EC 2.7.1.156). Catalysed by adenosylcobinamide kinase / adenosylcobinamide-phosphate guanylyltransferase: Npun_F5616.
Alternative to steps 3-4: Adenosyl cobyrinate hexaamide => Adenosyl cobinamide phosphate. Adenosyl cobyrinate hexaamide + D-1-Aminopropan-2-ol O-phosphate + ATP <=> Adenosyl cobinamide phosphate + ADP + Orthophosphate (R06529, EC 6.3.1.10). Catalysed by adenosylcobinamide-phosphate synthase: Npun_F2898.
